Naphthalene degradation in Clostridium beijerinckii (strain ATCC 51743 / NCIMB 8052)
Subsystem of Path2Models BMID000000141239, a genome-scale metabolic model of Clostridium beijerinckii (strain ATCC 51743 / NCIMB 8052). It holds 2 reactions and 2 genes.
The model assigns no subsystems; reactions are grouped by the KEGG pathway of their KEGG reaction, so a group may be only a fragment of its pathway. Arrows are two-way because the pipeline did not curate directions.

1. 1-hydroxymethylnaphthalene:NAD+ oxidoreductase (MNXR16994_i), EC 1.1.1.1
   H(+) + NADH(2-) + 1-naphthaldehyde <-> (1-naphthyl)methanol + NAD(+)  (intracellular)
   Genes: Cbei_0305 or Cbei_3864

2. (2-naphthyl)methanol:NAD+ oxidoreductase (MNXR12173_i), EC 1.1.1.1, 1.1.1.90
   H(+) + NADH(2-) + 2-naphthaldehyde <-> (2-naphthyl)methanol + NAD(+)  (intracellular)
   Genes: Cbei_0305 or Cbei_3864